# Galactose metabolism - Arsenophonus endosymbiont of Aleurodicus dispersus
KEGG pathway aen00052
Organism: Arsenophonus endosymbiont of Aleurodicus dispersus (Prokaryotes > Bacteria > Enterobacteria > Arsenophonus)
Derived from the reference map by orthology, which does not show that the pathway is active here.
Only part of this genome's gene assignments is listed here.
Class: Metabolism > Carbohydrate metabolism

## Reactions
  D-Tagatose 6-phosphate <=> D-Tagatose 1,6-bisphosphate. D-Tagatose 6-phosphate + ATP <=> D-Tagatose 1,6-bisphosphate + ADP (R03236, EC 2.7.1.11). Catalysed by 6-phosphofructokinase 1: pfkA (ARADI_0045).
  D-Tagatose 6-phosphate <=> D-Tagatose 1,6-bisphosphate. CTP + D-Tagatose 6-phosphate <=> CDP + D-Tagatose 1,6-bisphosphate (R03237, EC 2.7.1.11). Catalysed by 6-phosphofructokinase 1: pfkA.
  D-Tagatose 6-phosphate <=> D-Tagatose 1,6-bisphosphate. UTP + D-Tagatose 6-phosphate <=> UDP + D-Tagatose 1,6-bisphosphate (R03238, EC 2.7.1.11). Catalysed by 6-phosphofructokinase 1: pfkA.
  D-Tagatose 6-phosphate <=> D-Tagatose 1,6-bisphosphate. ITP + D-Tagatose 6-phosphate <=> IDP + D-Tagatose 1,6-bisphosphate (R03239, EC 2.7.1.11). Catalysed by 6-phosphofructokinase 1: pfkA.
